# 2-Oxocarboxylic acid metabolism - Beta proteobacterium CB
KEGG pathway bprc01210
Organism: Beta proteobacterium CB (Prokaryotes > Bacteria > Betaproteobacteria > unclassified Betaproteobacteria)
Projected from a reference pathway through KEGG orthologs, so not all of it need apply to this organism.
Only part of this genome's gene assignments is listed here.
Class: Pathway map

2-Oxocarboxylic acids, also called 2-oxo acids and alpha-keto acids, are the most elementary set of metabolites that includes pyruvate (2-oxopropanoate), 2-oxobutanoate, oxaloacetate (2-oxosuccinate) and 2-oxoglutarate. This diagram illustrates the architecture of chain extension and modification reaction modules for 2-oxocarboxylic acids. The chain extension module RM001 is a tricarboxylic pathway where acetyl-CoA derived carbon is used to extend the chain length by one. The chain modification modules RM002 (including RM032) and RM033, together with a reductive amination step (RC00006 or RC00036), generate basic and branched-chain amino acids, respectively. The modification module RM030 is used in the biosynthesis of glucosinolates, a class of plant secondary metabolites, for conversion to oxime followed by addition of thio-glucose moiety. Furthermore, the chain extension from 2-oxoadipate to 2-oxosuberate is followed by coenzyme B biosynthesis in methonogenic archaea.

Valine/isoleucine biosynthesis, pyruvate => valine / 2-oxobutanoate => isoleucine (module M00019, complete in this genome):
(1) Pyruvate => (S)-2-Acetolactate. (S)-2-Acetolactate + CO2 <=> 2 Pyruvate (R00226, EC 2.2.1.6). Catalysed by acetolactate synthase I/II/III large subunit: D521_0323, D521_0733; acetolactate synthase I/III small subunit: ilvH (D521_0734).
(2) (S)-2-Acetolactate <=> 3-Hydroxy-3-methyl-2-oxobutanoic acid (R05071, EC 1.1.1.86). Catalysed by ketol-acid reductoisomerase: D521_0735.
(3) 3-Hydroxy-3-methyl-2-oxobutanoic acid => (R)-2,3-Dihydroxy-3-methylbutanoate. (R)-2,3-Dihydroxy-3-methylbutanoate + NADP+ <=> 3-Hydroxy-3-methyl-2-oxobutanoic acid + NADPH + H+ (R04440, EC 1.1.1.86). Catalysed by ketol-acid reductoisomerase: D521_0735.
* Alternative to steps 2-3: (S)-2-Acetolactate => (R)-2,3-Dihydroxy-3-methylbutanoate. (R)-2,3-Dihydroxy-3-methylbutanoate + NADP+ <=> (S)-2-Acetolactate + NADPH + H+ (R04439, EC 1.1.1.86). Catalysed by ketol-acid reductoisomerase: D521_0735.
(4) (R)-2,3-Dihydroxy-3-methylbutanoate => 3-Methyl-2-oxobutanoic acid. (R)-2,3-Dihydroxy-3-methylbutanoate <=> 3-Methyl-2-oxobutanoic acid + H2O (R04441, EC 4.2.1.9). Catalysed by dihydroxy-acid dehydratase: D521_0544.
(5) 3-Methyl-2-oxobutanoic acid <=> L-Valine. L-Valine + 2-Oxoglutarate <=> 3-Methyl-2-oxobutanoic acid + L-Glutamate (R01214, EC 2.6.1.42). Catalysed by branched-chain amino acid aminotransferase: D521_1813.
(6) New starting compound: 2-Oxobutanoate => (S)-2-Aceto-2-hydroxybutanoate. Pyruvate + 2-Oxobutanoate <=> (S)-2-Aceto-2-hydroxybutanoate + CO2 (R08648, EC 2.2.1.6). Catalysed by acetolactate synthase I/II/III large subunit: D521_0323, D521_0733; acetolactate synthase I/III small subunit: ilvH.
(7) (S)-2-Aceto-2-hydroxybutanoate <=> (R)-3-Hydroxy-3-methyl-2-oxopentanoate (R05069, EC 1.1.1.86). Catalysed by ketol-acid reductoisomerase: D521_0735.
(8) (R)-3-Hydroxy-3-methyl-2-oxopentanoate => (R)-2,3-Dihydroxy-3-methylpentanoate. (R)-2,3-Dihydroxy-3-methylpentanoate + NADP+ <=> (R)-3-Hydroxy-3-methyl-2-oxopentanoate + NADPH + H+ (R05068, EC 1.1.1.86). Catalysed by ketol-acid reductoisomerase: D521_0735.
(9) (R)-2,3-Dihydroxy-3-methylpentanoate => (S)-3-Methyl-2-oxopentanoic acid. (R)-2,3-Dihydroxy-3-methylpentanoate <=> (S)-3-Methyl-2-oxopentanoic acid + H2O (R05070, EC 4.2.1.9). Catalysed by dihydroxy-acid dehydratase: D521_0544.
(10) (S)-3-Methyl-2-oxopentanoic acid <=> L-Isoleucine. L-Isoleucine + 2-Oxoglutarate <=> (S)-3-Methyl-2-oxopentanoic acid + L-Glutamate (R02199, EC 2.6.1.42). Catalysed by branched-chain amino acid aminotransferase: D521_1813.

Citrate cycle, first carbon oxidation, oxaloacetate => 2-oxoglutarate (module M00010, complete in this genome):
(1) Oxaloacetate + Acetyl-CoA => Citrate. Citrate + CoA <=> Acetyl-CoA + H2O + Oxaloacetate (R00351, EC 2.3.3.1). Catalysed by citrate synthase: gltA (D521_1007).
(2) Citrate => Isocitrate. Citrate <=> cis-Aconitate + H2O (R01325, EC 4.2.1.3). Catalysed by aconitate hydratase 2 / 2-methylisocitrate dehydratase: D521_0939. Then: Isocitrate <=> cis-Aconitate + H2O (R01900, EC 4.2.1.3). Catalysed by aconitate hydratase 2 / 2-methylisocitrate dehydratase: D521_0939. Alternatively: Citrate <=> Isocitrate (R01324, EC 4.2.1.3). Catalysed by aconitate hydratase 2 / 2-methylisocitrate dehydratase: D521_0939.
(3) Isocitrate => 2-Oxoglutarate. Isocitrate + NADP+ <=> Oxalosuccinate + NADPH + H+ (R01899, EC 1.1.1.42). Catalysed by isocitrate dehydrogenase: D521_0370. Then: Oxalosuccinate <=> 2-Oxoglutarate + CO2 (R00268, EC 1.1.1.42). Catalysed by isocitrate dehydrogenase: D521_0370. Alternatively: Isocitrate + NADP+ <=> 2-Oxoglutarate + CO2 + NADPH + H+ (R00267, EC 1.1.1.42). Catalysed by isocitrate dehydrogenase: D521_0370.

Ornithine biosynthesis, glutamate => ornithine (module M00028, complete in this genome):
(1) L-Glutamate => N-Acetyl-L-glutamate. Acetyl-CoA + L-Glutamate <=> CoA + N-Acetyl-L-glutamate (R00259, EC 2.3.1.1). Catalysed by glutamate N-acetyltransferase / amino-acid N-acetyltransferase: D521_0180; amino-acid N-acetyltransferase: D521_1051.
(2) N-Acetyl-L-glutamate => N-Acetyl-L-glutamate 5-phosphate. ATP + N-Acetyl-L-glutamate <=> ADP + N-Acetyl-L-glutamate 5-phosphate (R02649, EC 2.7.2.8). Catalysed by acetylglutamate kinase: D521_2015.
(3) N-Acetyl-L-glutamate 5-phosphate => N-Acetyl-L-glutamate 5-semialdehyde. N-Acetyl-L-glutamate 5-semialdehyde + Orthophosphate + NADP+ <=> N-Acetyl-L-glutamate 5-phosphate + NADPH + H+ (R03443, EC 1.2.1.38). Catalysed by N-acetyl-gamma-glutamyl-phosphate reductase: argC (D521_1878).
(4) N-Acetyl-L-glutamate 5-semialdehyde => N-Acetylornithine. N-Acetylornithine + 2-Oxoglutarate <=> N-Acetyl-L-glutamate 5-semialdehyde + L-Glutamate (R02283, EC 2.6.1.11). Catalysed by acetylornithine/N-succinyldiaminopimelate aminotransferase: argD (D521_1715).
(5) N-Acetylornithine => L-Ornithine. N-Acetylornithine + L-Glutamate <=> L-Ornithine + N-Acetyl-L-glutamate (R02282, EC 2.3.1.35). Catalysed by glutamate N-acetyltransferase / amino-acid N-acetyltransferase: D521_0180.

Leucine biosynthesis, 2-oxoisovalerate => 2-oxoisocaproate (module M00432, complete in this genome):
(1) 3-Methyl-2-oxobutanoic acid + Acetyl-CoA => alpha-Isopropylmalate. alpha-Isopropylmalate + CoA <=> Acetyl-CoA + 3-Methyl-2-oxobutanoic acid + H2O (R01213, EC 2.3.3.13). Catalysed by 2-isopropylmalate synthase: D521_0738.
(2) alpha-Isopropylmalate => (2R,3S)-3-Isopropylmalate. alpha-Isopropylmalate <=> 2-Isopropylmaleate + H2O (R03968, EC 4.2.1.33). Catalysed by 3-isopropylmalate/(R)-2-methylmalate dehydratase large subunit: D521_1006; 3-isopropylmalate/(R)-2-methylmalate dehydratase small subunit: leuD (D521_1004). Then: (2R,3S)-3-Isopropylmalate <=> 2-Isopropylmaleate + H2O (R04001, EC 4.2.1.33). Catalysed by 3-isopropylmalate/(R)-2-methylmalate dehydratase large subunit: D521_1006; 3-isopropylmalate/(R)-2-methylmalate dehydratase small subunit: leuD.
(3) (2R,3S)-3-Isopropylmalate => 4-Methyl-2-oxopentanoate. (2R,3S)-3-Isopropylmalate + NAD+ <=> (2S)-2-Isopropyl-3-oxosuccinate + NADH + H+ (R04426, EC 1.1.1.85). Catalysed by 3-isopropylmalate dehydrogenase: D521_1003. Then: 4-Methyl-2-oxopentanoate + CO2 <=> (2S)-2-Isopropyl-3-oxosuccinate (R01652). Non-enzymatic.

Isoleucine biosynthesis, pyruvate => 2-oxobutanoate (module M00535, partly present):
(1) Pyruvate => (R)-2-Methylmalate. Reaction R07399.
(2) (R)-2-Methylmalate => 2-Methylmaleate. (R)-2-Methylmalate <=> 2-Methylmaleate + H2O (R03896, EC 4.2.1.35). Catalysed by 3-isopropylmalate/(R)-2-methylmalate dehydratase large subunit: D521_1006; 3-isopropylmalate/(R)-2-methylmalate dehydratase small subunit: leuD.
(3) 2-Methylmaleate => D-erythro-3-Methylmalate. 2-Methylmaleate + H2O <=> D-erythro-3-Methylmalate (R03898, EC 4.2.1.35). Catalysed by 3-isopropylmalate/(R)-2-methylmalate dehydratase large subunit: D521_1006; 3-isopropylmalate/(R)-2-methylmalate dehydratase small subunit: leuD.
(4) D-erythro-3-Methylmalate => 2-Oxobutanoate. 2-Oxobutanoate + CO2 + NADH + H+ <=> D-erythro-3-Methylmalate + NAD+ (R00994, EC 1.1.1.85). Catalysed by 3-isopropylmalate dehydrogenase: D521_1003.

Further reactions:
* L-Aspartate => 4-Phospho-L-aspartate. ATP + L-Aspartate <=> ADP + 4-Phospho-L-aspartate (R00480, EC 2.7.2.4). Catalysed by aspartate kinase: D521_0868.
* 4-Phospho-L-aspartate => L-Aspartate 4-semialdehyde. L-Aspartate 4-semialdehyde + Orthophosphate + NADP+ <=> 4-Phospho-L-aspartate + NADPH + H+ (R02291, EC 1.2.1.11). Catalysed by aspartate-semialdehyde dehydrogenase: D521_1002.
* 2-Oxoglutarate <=> L-Glutamate. L-Alanine + 2-Oxoglutarate <=> Pyruvate + L-Glutamate (R00258, EC 2.6.1.2). Catalysed by alanine-synthesizing transaminase: D521_1385.
* 2-Oxoglutarate => Succinyl-CoA. 2-Oxoglutarate + CoA + NAD+ <=> Succinyl-CoA + CO2 + NADH + H+ (R08549, EC 1.2.1.105). Catalysed by 2-oxoglutarate dehydrogenase E1 component: sucA (D521_0846); dihydrolipoyl dehydrogenase: D521_0848, D521_1034; 2-oxoglutarate dehydrogenase E2 component (dihydrolipoamide succinyltransferase): D521_0847.
* 2-Oxoadipate => Glutaryl-CoA. 2-Oxoadipate + CoA + NAD+ <=> Glutaryl-CoA + CO2 + NADH + H+ (R01933, EC 1.2.1.-). Catalysed by dihydrolipoyl dehydrogenase: D521_0848, D521_1034; 2-oxoglutarate dehydrogenase E2 component (dihydrolipoamide succinyltransferase): D521_0847.
* Pyruvate => Acetyl-CoA. Pyruvate + CoA + NAD+ <=> Acetyl-CoA + CO2 + NADH + H+ (R00209, EC 1.2.1.104). Catalysed by pyruvate dehydrogenase E1 component: aceE (D521_1036); dihydrolipoyl dehydrogenase: D521_0848, D521_1034; pyruvate dehydrogenase E2 component (dihydrolipoyllysine-residue acetyltransferase): D521_1035.
* 3-Methyl-2-oxobutanoic acid => 2-Methylpropanoyl-CoA. 3-Methyl-2-oxobutanoic acid + CoA + NAD+ <=> 2-Methylpropanoyl-CoA + CO2 + NADH + H+ (R01210, EC 1.2.1.25). Catalysed by dihydrolipoyl dehydrogenase: D521_0848, D521_1034.
* 2-Oxobutanoate <=> (S)-2-Aminobutanoate. (S)-2-Aminobutanoate + 2-Oxoglutarate <=> 2-Oxobutanoate + L-Glutamate (R10991, EC 2.6.1.42). Catalysed by branched-chain amino acid aminotransferase: D521_1813.
* (S)-3-Methyl-2-oxopentanoic acid => (S)-2-Methylbutanoyl-CoA. (S)-3-Methyl-2-oxopentanoic acid + CoA + NAD+ <=> (S)-2-Methylbutanoyl-CoA + CO2 + NADH + H+ (R03171, EC 1.2.1.25). Catalysed by dihydrolipoyl dehydrogenase: D521_0848, D521_1034.
* alpha-Isopropylmalate => (2R,3S)-3-Isopropylmalate. (2R,3S)-3-Isopropylmalate <=> alpha-Isopropylmalate (R10170, EC 4.2.1.33). Catalysed by 3-isopropylmalate/(R)-2-methylmalate dehydratase large subunit: D521_1006; 3-isopropylmalate/(R)-2-methylmalate dehydratase small subunit: leuD.
* (2R,3S)-3-Isopropylmalate => 4-Methyl-2-oxopentanoate. (2R,3S)-3-Isopropylmalate + NAD+ <=> 4-Methyl-2-oxopentanoate + CO2 + NADH + H+ (R10052, EC 1.1.1.85). Catalysed by 3-isopropylmalate dehydrogenase: D521_1003.
* 4-Methyl-2-oxopentanoate <=> L-Leucine. L-Leucine + 2-Oxoglutarate <=> 4-Methyl-2-oxopentanoate + L-Glutamate (R01090, EC 2.6.1.42). Catalysed by branched-chain amino acid aminotransferase: D521_1813.
* 4-Methyl-2-oxopentanoate => 3-Methylbutanoyl-CoA. 4-Methyl-2-oxopentanoate + CoA + NAD+ <=> 3-Methylbutanoyl-CoA + CO2 + NADH + H+ (R01651, EC 1.2.1.25). Catalysed by dihydrolipoyl dehydrogenase: D521_0848, D521_1034.
* L-Alanine <=> Pyruvate. L-Alanine + Glyoxylate <=> Pyruvate + Glycine (R00369, EC 2.6.1.44). Catalysed by alanine-glyoxylate transaminase / serine-glyoxylate transaminase / serine-pyruvate transaminase: D521_0472.
* 2-(2'-Methylthio)ethylmalic acid <=> 3-(2'-Methylthio)ethylmalic acid (R08620, EC 4.2.1.170). Catalysed by 3-isopropylmalate/(R)-2-methylmalate dehydratase large subunit: D521_1006.
* Links 2-Oxo-5-methylthiopentanoic acid and Homomethionine. 2-Oxo-5-methylthiopentanoic acid + L-Amino acid <=> Homomethionine + 2-Oxo acid (R08622, EC 2.6.1.-). Catalysed by branched-chain amino acid aminotransferase: D521_1813.
* 2-(3'-Methylthio)propylmalic acid <=> 3-(3'-Methylthio)propylmalic acid (R08624, EC 4.2.1.170). Catalysed by 3-isopropylmalate/(R)-2-methylmalate dehydratase large subunit: D521_1006.
* Links 2-Oxo-6-methylthiohexanoic acid and Dihomomethionine. 2-Oxo-6-methylthiohexanoic acid + L-Amino acid <=> Dihomomethionine + 2-Oxo acid (R08626, EC 2.6.1.-). Catalysed by branched-chain amino acid aminotransferase: D521_1813.
* 2-(4'-Methylthio)butylmalic acid <=> 3-(4'-Methylthio)butylmalic acid (R08628, EC 4.2.1.170). Catalysed by 3-isopropylmalate/(R)-2-methylmalate dehydratase large subunit: D521_1006.
* 2-(5'-Methylthio)pentylmalic acid <=> 3-(5'-Methylthio)pentylmalic acid (R08634, EC 4.2.1.170). Catalysed by 3-isopropylmalate/(R)-2-methylmalate dehydratase large subunit: D521_1006.
* 2-(6'-Methylthio)hexylmalic acid <=> 3-(6'-Methylthio)hexylmalic acid (R08641, EC 4.2.1.170). Catalysed by 3-isopropylmalate/(R)-2-methylmalate dehydratase large subunit: D521_1006.
* 2-(7'-Methylthio)heptylmalic acid <=> 3-(7'-Methylthio)heptylmalic acid (R08645, EC 4.2.1.170). Catalysed by 3-isopropylmalate/(R)-2-methylmalate dehydratase large subunit: D521_1006.

Modules complete in this genome:
* Valine/isoleucine biosynthesis, pyruvate => valine / 2-oxobutanoate => isoleucine (M00019)
* Ornithine biosynthesis, glutamate => ornithine (M00028)
* Citrate cycle, first carbon oxidation, oxaloacetate => 2-oxoglutarate (M00010)
* Citrate cycle, second carbon oxidation, 2-oxoglutarate => oxaloacetate (M00011)
* Leucine biosynthesis, 2-oxoisovalerate => 2-oxoisocaproate (M00432)
* Pyruvate oxidation, pyruvate => acetyl-CoA (M00307)
